Reactions with no subsystem in Saccharomyces cerevisiae S288C (part 3 of 15)
Subsystem of Model Exported from COBRA Toolbox (hongzhonglu/large_scale_yeast_proteomics_analysis), a genome-scale metabolic model of Saccharomyces cerevisiae S288C. It holds 3275 reactions and 699 genes.

244. MLCL (1-16:1, 2-18:1, 4-16:1):PC (1-16:0, 2-18:1) acyltransferase, mitochondrial membrane (r_2800_rvs)
   cardiolipin (1-16:1, 2-18:1, 3-18:1, 4-16:1) + 1-acylglycerophosphocholine (16:0) => monolysocardiolipin (1-16:1, 2-18:1, 4-16:1) + phosphatidylcholine (1-16:0, 2-18:1)  (mitochondrial membrane)
   Genes: TAZ1 [YPR140W]

245. MLCL (1-16:1, 2-18:1, 4-18:1):PC (1-16:0, 2-18:1) acyltransferase, mitochondrial membrane (r_2808_rvs)
   1-acylglycerophosphocholine (16:0) + cardiolipin (1-16:1, 2-18:1, 3-18:1, 4-18:1) => monolysocardiolipin (1-16:1, 2-18:1, 4-18:1) + phosphatidylcholine (1-16:0, 2-18:1)  (mitochondrial membrane)
   Genes: TAZ1 [YPR140W]

246. lysoPC acyltransferase (1-16:0, 2-16:1), mitochondrial membrane (r_2812)
   1-acylglycerophosphocholine (16:0) + palmitoleoyl-CoA(4-) => phosphatidylcholine (1-16:0, 2-16:1) + coenzyme A  (mitochondrial membrane)

247. lysoPC acyltransferase (1-16:0, 2-18:1), mitochondrial membrane (r_2813)
   1-acylglycerophosphocholine (16:0) + oleoyl-CoA => phosphatidylcholine (1-16:0, 2-18:1) + coenzyme A  (mitochondrial membrane)

248. MLCL (1-16:1, 2-18:1, 4-18:1):PC (1-18:0, 2-18:1) acyltransferase, mitochondrial membrane (r_2810_rvs)
   1-acylglycerophosphocholine (18:0) + cardiolipin (1-16:1, 2-18:1, 3-18:1, 4-18:1) => monolysocardiolipin (1-16:1, 2-18:1, 4-18:1) + phosphatidylcholine (1-18:0, 2-18:1)  (mitochondrial membrane)
   Genes: TAZ1 [YPR140W]

249. MLCL (1-16:1, 2-18:1, 4-18:1):PC (1-18:1, 2-18:1) acyltransferase, mitochondrial membrane (r_2811_rvs)
   1-acylglycerophosphocholine (18:1) + cardiolipin (1-16:1, 2-18:1, 3-18:1, 4-18:1) => monolysocardiolipin (1-16:1, 2-18:1, 4-18:1) + phosphatidylcholine (1-18:1, 2-18:1)  (mitochondrial membrane)
   Genes: TAZ1 [YPR140W]

250. MLCL (1-16:0, 2-18:1, 4-18:1):PC (1-18:0, 2-18:1) acyltransferase, mitochondrial membrane (r_2794_rvs)
   1-acylglycerophosphocholine (18:0) + cardiolipin (1-16:0, 2-18:1, 3-18:1, 4-18:1) => monolysocardiolipin (1-16:0, 2-18:1, 4-18:1) + phosphatidylcholine (1-18:0, 2-18:1)  (mitochondrial membrane)
   Genes: TAZ1 [YPR140W]

251. MLCL (1-16:0, 2-18:1, 4-18:1):PC (1-18:1, 2-18:1) acyltransferase, mitochondrial membrane (r_2795_rvs)
   1-acylglycerophosphocholine (18:1) + cardiolipin (1-16:0, 2-18:1, 3-18:1, 4-18:1) => monolysocardiolipin (1-16:0, 2-18:1, 4-18:1) + phosphatidylcholine (1-18:1, 2-18:1)  (mitochondrial membrane)
   Genes: TAZ1 [YPR140W]

252. MLCL (1-16:0, 2-18:1, 4-16:1):PC (1-18:0, 2-18:1) acyltransferase, mitochondrial membrane (r_2786_rvs)
   cardiolipin (1-16:0, 2-18:1, 3-18:1, 4-16:1) + 1-acylglycerophosphocholine (18:0) => monolysocardiolipin (1-16:0, 2-18:1, 4-16:1) + phosphatidylcholine (1-18:0, 2-18:1)  (mitochondrial membrane)
   Genes: TAZ1 [YPR140W]

253. MLCL (1-16:0, 2-18:1, 4-16:1):PC (1-18:1, 2-18:1) acyltransferase, mitochondrial membrane (r_2787_rvs)
   cardiolipin (1-16:0, 2-18:1, 3-18:1, 4-16:1) + 1-acylglycerophosphocholine (18:1) => monolysocardiolipin (1-16:0, 2-18:1, 4-16:1) + phosphatidylcholine (1-18:1, 2-18:1)  (mitochondrial membrane)
   Genes: TAZ1 [YPR140W]

254. MLCL (1-16:0, 2-18:1, 4-16:1):PC (1-18:0, 2-16:1) acyltransferase, mitochondrial membrane (r_2782_rvs)
   cardiolipin (1-16:0, 2-18:1, 3-16:1, 4-16:1) + 1-acylglycerophosphocholine (18:0) => monolysocardiolipin (1-16:0, 2-18:1, 4-16:1) + phosphatidylcholine (1-18:0, 2-16:1)  (mitochondrial membrane)
   Genes: TAZ1 [YPR140W]

255. MLCL (1-16:0, 2-18:1, 4-16:1):PC (1-18:1, 2-16:1) acyltransferase, mitochondrial membrane (r_2783_rvs)
   cardiolipin (1-16:0, 2-18:1, 3-16:1, 4-16:1) + 1-acylglycerophosphocholine (18:1) => monolysocardiolipin (1-16:0, 2-18:1, 4-16:1) + phosphatidylcholine (1-18:1, 2-16:1)  (mitochondrial membrane)
   Genes: TAZ1 [YPR140W]

256. MLCL (2-18:1, 3-16:0, 4-18:1):PC (1-18:0, 2-16:1) acyltransferase, mitochondrial membrane (r_2702_rvs)
   cardiolipin (1-16:1, 2-18:1, 3-16:0, 4-18:1) + 1-acylglycerophosphocholine (18:0) => monolysocardiolipin (2-18:1, 3-16:0, 4-18:1) + phosphatidylcholine (1-18:0, 2-16:1)  (mitochondrial membrane)
   Genes: TAZ1 [YPR140W]

257. MLCL (2-18:1, 3-16:0, 4-18:1):PC (1-18:1, 2-16:1) acyltransferase, mitochondrial membrane (r_2703_rvs)
   cardiolipin (1-16:1, 2-18:1, 3-16:0, 4-18:1) + 1-acylglycerophosphocholine (18:1) => monolysocardiolipin (2-18:1, 3-16:0, 4-18:1) + phosphatidylcholine (1-18:1, 2-16:1)  (mitochondrial membrane)
   Genes: TAZ1 [YPR140W]

258. MLCL (1-18:0, 2-16:1, 4-18:1):PC (1-18:0, 2-18:1) acyltransferase, mitochondrial membrane (r_2762_rvs)
   1-acylglycerophosphocholine (18:0) + cardiolipin (1-18:0, 2-16:1, 3-18:1, 4-18:1) => monolysocardiolipin (1-18:0, 2-16:1, 4-18:1) + phosphatidylcholine (1-18:0, 2-18:1)  (mitochondrial membrane)
   Genes: TAZ1 [YPR140W]

259. MLCL (1-18:0, 2-16:1, 4-18:1):PC (1-18:1, 2-18:1) acyltransferase, mitochondrial membrane (r_2763_rvs)
   1-acylglycerophosphocholine (18:1) + cardiolipin (1-18:0, 2-16:1, 3-18:1, 4-18:1) => monolysocardiolipin (1-18:0, 2-16:1, 4-18:1) + phosphatidylcholine (1-18:1, 2-18:1)  (mitochondrial membrane)
   Genes: TAZ1 [YPR140W]

260. MLCL (1-18:0, 2-16:1, 4-18:1):PC (1-18:0, 2-16:1) acyltransferase, mitochondrial membrane (r_2758_rvs)
   cardiolipin (1-18:0, 2-16:1, 3-16:1, 4-18:1) + 1-acylglycerophosphocholine (18:0) => monolysocardiolipin (1-18:0, 2-16:1, 4-18:1) + phosphatidylcholine (1-18:0, 2-16:1)  (mitochondrial membrane)
   Genes: TAZ1 [YPR140W]

261. MLCL (1-18:0, 2-16:1, 4-18:1):PC (1-18:1, 2-16:1) acyltransferase, mitochondrial membrane (r_2759_rvs)
   cardiolipin (1-18:0, 2-16:1, 3-16:1, 4-18:1) + 1-acylglycerophosphocholine (18:1) => monolysocardiolipin (1-18:0, 2-16:1, 4-18:1) + phosphatidylcholine (1-18:1, 2-16:1)  (mitochondrial membrane)
   Genes: TAZ1 [YPR140W]

262. MLCL (1-18:0, 2-16:1, 4-16:1):PC (1-18:0, 2-16:1) acyltransferase, mitochondrial membrane (r_2750_rvs)
   cardiolipin (1-18:0, 2-16:1, 3-16:1, 4-16:1) + 1-acylglycerophosphocholine (18:0) => monolysocardiolipin (1-18:0, 2-16:1, 4-16:1) + phosphatidylcholine (1-18:0, 2-16:1)  (mitochondrial membrane)
   Genes: TAZ1 [YPR140W]

263. MLCL (1-18:0, 2-16:1, 4-16:1):PC (1-18:1, 2-16:1) acyltransferase, mitochondrial membrane (r_2751_rvs)
   cardiolipin (1-18:0, 2-16:1, 3-16:1, 4-16:1) + 1-acylglycerophosphocholine (18:1) => monolysocardiolipin (1-18:0, 2-16:1, 4-16:1) + phosphatidylcholine (1-18:1, 2-16:1)  (mitochondrial membrane)
   Genes: TAZ1 [YPR140W]

264. MLCL (1-18:0, 2-16:1, 4-16:1):PC (1-18:0, 2-18:1) acyltransferase, mitochondrial membrane (r_2754_rvs)
   cardiolipin (1-18:0, 2-16:1, 3-18:1, 4-16:1) + 1-acylglycerophosphocholine (18:0) => monolysocardiolipin (1-18:0, 2-16:1, 4-16:1) + phosphatidylcholine (1-18:0, 2-18:1)  (mitochondrial membrane)
   Genes: TAZ1 [YPR140W]

265. MLCL (1-18:0, 2-16:1, 4-16:1):PC (1-18:1, 2-18:1) acyltransferase, mitochondrial membrane (r_2755_rvs)
   cardiolipin (1-18:0, 2-16:1, 3-18:1, 4-16:1) + 1-acylglycerophosphocholine (18:1) => monolysocardiolipin (1-18:0, 2-16:1, 4-16:1) + phosphatidylcholine (1-18:1, 2-18:1)  (mitochondrial membrane)
   Genes: TAZ1 [YPR140W]

266. MLCL (1-16:1, 2-16:1, 4-16:1):PC (1-18:0, 2-18:1) acyltransferase, mitochondrial membrane (r_2738_rvs)
   cardiolipin (1-16:1, 2-16:1, 3-18:1, 4-16:1) + 1-acylglycerophosphocholine (18:0) => monolysocardiolipin (1-16:1, 2-16:1, 4-16:1) + phosphatidylcholine (1-18:0, 2-18:1)  (mitochondrial membrane)
   Genes: TAZ1 [YPR140W]

267. MLCL (1-16:1, 2-16:1, 4-16:1):PC (1-18:1, 2-18:1) acyltransferase, mitochondrial membrane (r_2739_rvs)
   cardiolipin (1-16:1, 2-16:1, 3-18:1, 4-16:1) + 1-acylglycerophosphocholine (18:1) => monolysocardiolipin (1-16:1, 2-16:1, 4-16:1) + phosphatidylcholine (1-18:1, 2-18:1)  (mitochondrial membrane)
   Genes: TAZ1 [YPR140W]

268. MLCL (1-16:0, 2-16:1, 4-18:1):PC (1-18:0, 2-18:1) acyltransferase, mitochondrial membrane (r_2730_rvs)
   1-acylglycerophosphocholine (18:0) + cardiolipin (1-16:0, 2-16:1, 3-18:1, 4-18:1) => monolysocardiolipin (1-16:0, 2-16:1, 4-18:1) + phosphatidylcholine (1-18:0, 2-18:1)  (mitochondrial membrane)
   Genes: TAZ1 [YPR140W]

269. MLCL (1-16:0, 2-16:1, 4-18:1):PC (1-18:1, 2-18:1) acyltransferase, mitochondrial membrane (r_2731_rvs)
   1-acylglycerophosphocholine (18:1) + cardiolipin (1-16:0, 2-16:1, 3-18:1, 4-18:1) => monolysocardiolipin (1-16:0, 2-16:1, 4-18:1) + phosphatidylcholine (1-18:1, 2-18:1)  (mitochondrial membrane)
   Genes: TAZ1 [YPR140W]

270. MLCL (1-16:0, 2-16:1, 4-18:1):PC (1-18:0, 2-16:1) acyltransferase, mitochondrial membrane (r_2726_rvs)
   cardiolipin (1-16:0, 2-16:1, 3-16:1, 4-18:1) + 1-acylglycerophosphocholine (18:0) => monolysocardiolipin (1-16:0, 2-16:1, 4-18:1) + phosphatidylcholine (1-18:0, 2-16:1)  (mitochondrial membrane)
   Genes: TAZ1 [YPR140W]

271. MLCL (1-16:0, 2-16:1, 4-18:1):PC (1-18:1, 2-16:1) acyltransferase, mitochondrial membrane (r_2727_rvs)
   cardiolipin (1-16:0, 2-16:1, 3-16:1, 4-18:1) + 1-acylglycerophosphocholine (18:1) => monolysocardiolipin (1-16:0, 2-16:1, 4-18:1) + phosphatidylcholine (1-18:1, 2-16:1)  (mitochondrial membrane)
   Genes: TAZ1 [YPR140W]

272. MLCL (1-16:0, 2-16:1, 4-16:1):PC (1-18:0, 2-16:1) acyltransferase, mitochondrial membrane (r_2718_rvs)
   cardiolipin (1-16:0, 2-16:1, 3-16:1, 4-16:1) + 1-acylglycerophosphocholine (18:0) => monolysocardiolipin (1-16:0, 2-16:1, 4-16:1) + phosphatidylcholine (1-18:0, 2-16:1)  (mitochondrial membrane)
   Genes: TAZ1 [YPR140W]

273. MLCL (1-16:0, 2-16:1, 4-16:1):PC (1-18:1, 2-16:1) acyltransferase, mitochondrial membrane (r_2719_rvs)
   cardiolipin (1-16:0, 2-16:1, 3-16:1, 4-16:1) + 1-acylglycerophosphocholine (18:1) => monolysocardiolipin (1-16:0, 2-16:1, 4-16:1) + phosphatidylcholine (1-18:1, 2-16:1)  (mitochondrial membrane)
   Genes: TAZ1 [YPR140W]

274. MLCL (1-16:0, 2-16:1, 4-16:1):PC (1-18:0, 2-18:1) acyltransferase, mitochondrial membrane (r_2722_rvs)
   cardiolipin (1-16:0, 2-16:1, 3-18:1, 4-16:1) + 1-acylglycerophosphocholine (18:0) => monolysocardiolipin (1-16:0, 2-16:1, 4-16:1) + phosphatidylcholine (1-18:0, 2-18:1)  (mitochondrial membrane)
   Genes: TAZ1 [YPR140W]

275. MLCL (1-16:0, 2-16:1, 4-16:1):PC (1-18:1, 2-18:1) acyltransferase, mitochondrial membrane (r_2723_rvs)
   cardiolipin (1-16:0, 2-16:1, 3-18:1, 4-16:1) + 1-acylglycerophosphocholine (18:1) => monolysocardiolipin (1-16:0, 2-16:1, 4-16:1) + phosphatidylcholine (1-18:1, 2-18:1)  (mitochondrial membrane)
   Genes: TAZ1 [YPR140W]

276. MLCL (2-18:1, 3-16:1, 4-18:1):PC (1-18:0, 2-18:1) acyltransferase, mitochondrial membrane (r_2714_rvs)
   1-acylglycerophosphocholine (18:0) + cardiolipin (1-18:1, 2-18:1, 3-16:1, 4-18:1) => monolysocardiolipin (2-18:1, 3-16:1, 4-18:1) + phosphatidylcholine (1-18:0, 2-18:1)  (mitochondrial membrane)
   Genes: TAZ1 [YPR140W]

277. MLCL (2-18:1, 3-16:1, 4-18:1):PC (1-18:1, 2-18:1) acyltransferase, mitochondrial membrane (r_2715_rvs)
   1-acylglycerophosphocholine (18:1) + cardiolipin (1-18:1, 2-18:1, 3-16:1, 4-18:1) => monolysocardiolipin (2-18:1, 3-16:1, 4-18:1) + phosphatidylcholine (1-18:1, 2-18:1)  (mitochondrial membrane)
   Genes: TAZ1 [YPR140W]

278. MLCL (2-18:1, 3-18:0, 4-16:1):PC (1-18:0, 2-16:1) acyltransferase, mitochondrial membrane (r_2686_rvs)
   cardiolipin (1-16:1, 2-18:1, 3-18:0, 4-16:1) + 1-acylglycerophosphocholine (18:0) => monolysocardiolipin (2-18:1, 3-18:0, 4-16:1) + phosphatidylcholine (1-18:0, 2-16:1)  (mitochondrial membrane)
   Genes: TAZ1 [YPR140W]

279. MLCL (2-18:1, 3-18:0, 4-16:1):PC (1-18:1, 2-16:1) acyltransferase, mitochondrial membrane (r_2687_rvs)
   cardiolipin (1-16:1, 2-18:1, 3-18:0, 4-16:1) + 1-acylglycerophosphocholine (18:1) => monolysocardiolipin (2-18:1, 3-18:0, 4-16:1) + phosphatidylcholine (1-18:1, 2-16:1)  (mitochondrial membrane)
   Genes: TAZ1 [YPR140W]

280. MLCL (2-18:1, 3-16:0, 4-18:1):PC (1-18:0, 2-18:1) acyltransferase, mitochondrial membrane (r_2706_rvs)
   1-acylglycerophosphocholine (18:0) + cardiolipin (1-18:1, 2-18:1, 3-16:0, 4-18:1) => monolysocardiolipin (2-18:1, 3-16:0, 4-18:1) + phosphatidylcholine (1-18:0, 2-18:1)  (mitochondrial membrane)
   Genes: TAZ1 [YPR140W]

281. MLCL (2-18:1, 3-16:0, 4-18:1):PC (1-18:1, 2-18:1) acyltransferase, mitochondrial membrane (r_2707_rvs)
   1-acylglycerophosphocholine (18:1) + cardiolipin (1-18:1, 2-18:1, 3-16:0, 4-18:1) => monolysocardiolipin (2-18:1, 3-16:0, 4-18:1) + phosphatidylcholine (1-18:1, 2-18:1)  (mitochondrial membrane)
   Genes: TAZ1 [YPR140W]

282. MLCL (2-18:1, 3-18:0, 4-16:1):PC (1-18:0, 2-18:1) acyltransferase, mitochondrial membrane (r_2690_rvs)
   1-acylglycerophosphocholine (18:0) + cardiolipin (1-18:1, 2-18:1, 3-18:0, 4-16:1) => monolysocardiolipin (2-18:1, 3-18:0, 4-16:1) + phosphatidylcholine (1-18:0, 2-18:1)  (mitochondrial membrane)
   Genes: TAZ1 [YPR140W]

283. MLCL (2-18:1, 3-18:0, 4-16:1):PC (1-18:1, 2-18:1) acyltransferase, mitochondrial membrane (r_2691_rvs)
   1-acylglycerophosphocholine (18:1) + cardiolipin (1-18:1, 2-18:1, 3-18:0, 4-16:1) => monolysocardiolipin (2-18:1, 3-18:0, 4-16:1) + phosphatidylcholine (1-18:1, 2-18:1)  (mitochondrial membrane)
   Genes: TAZ1 [YPR140W]

284. MLCL (2-18:1, 3-18:1, 4-16:1):PC (1-18:0, 2-18:1) acyltransferase, mitochondrial membrane (r_2698_rvs)
   1-acylglycerophosphocholine (18:0) + cardiolipin (1-18:1, 2-18:1, 3-18:1, 4-16:1) => monolysocardiolipin (2-18:1, 3-18:1, 4-16:1) + phosphatidylcholine (1-18:0, 2-18:1)  (mitochondrial membrane)
   Genes: TAZ1 [YPR140W]

285. MLCL (2-18:1, 3-18:1, 4-16:1):PC (1-18:1, 2-18:1) acyltransferase, mitochondrial membrane (r_2699_rvs)
   1-acylglycerophosphocholine (18:1) + cardiolipin (1-18:1, 2-18:1, 3-18:1, 4-16:1) => monolysocardiolipin (2-18:1, 3-18:1, 4-16:1) + phosphatidylcholine (1-18:1, 2-18:1)  (mitochondrial membrane)
   Genes: TAZ1 [YPR140W]

286. MLCL (2-18:1, 3-18:1, 4-16:1):PC (1-18:1, 2-16:1) acyltransferase, mitochondrial membrane (r_2695_rvs)
   cardiolipin (1-16:1, 2-18:1, 3-18:1, 4-16:1) + 1-acylglycerophosphocholine (18:1) => monolysocardiolipin (2-18:1, 3-18:1, 4-16:1) + phosphatidylcholine (1-18:1, 2-16:1)  (mitochondrial membrane)
   Genes: TAZ1 [YPR140W]

287. MLCL (1-16:1, 2-18:1, 4-16:1):PC (1-18:0, 2-18:1) acyltransferase, mitochondrial membrane (r_2802_rvs)
   cardiolipin (1-16:1, 2-18:1, 3-18:1, 4-16:1) + 1-acylglycerophosphocholine (18:0) => monolysocardiolipin (1-16:1, 2-18:1, 4-16:1) + phosphatidylcholine (1-18:0, 2-18:1)  (mitochondrial membrane)
   Genes: TAZ1 [YPR140W]

288. MLCL (1-16:1, 2-18:1, 4-16:1):PC (1-18:1, 2-18:1) acyltransferase, mitochondrial membrane (r_2803_rvs)
   cardiolipin (1-16:1, 2-18:1, 3-18:1, 4-16:1) + 1-acylglycerophosphocholine (18:1) => monolysocardiolipin (1-16:1, 2-18:1, 4-16:1) + phosphatidylcholine (1-18:1, 2-18:1)  (mitochondrial membrane)
   Genes: TAZ1 [YPR140W]

289. MLCL (1-16:1, 2-18:1, 4-16:1):PC (1-18:0, 2-16:1) acyltransferase, mitochondrial membrane (r_2798_rvs)
   cardiolipin (1-16:1, 2-18:1, 3-16:1, 4-16:1) + 1-acylglycerophosphocholine (18:0) => monolysocardiolipin (1-16:1, 2-18:1, 4-16:1) + phosphatidylcholine (1-18:0, 2-16:1)  (mitochondrial membrane)
   Genes: TAZ1 [YPR140W]

290. MLCL (1-16:1, 2-18:1, 4-16:1):PC (1-18:1, 2-16:1) acyltransferase, mitochondrial membrane (r_2799_rvs)
   cardiolipin (1-16:1, 2-18:1, 3-16:1, 4-16:1) + 1-acylglycerophosphocholine (18:1) => monolysocardiolipin (1-16:1, 2-18:1, 4-16:1) + phosphatidylcholine (1-18:1, 2-16:1)  (mitochondrial membrane)
   Genes: TAZ1 [YPR140W]

291. MLCL (2-18:1, 3-16:0, 4-16:1):PC (1-18:0, 2-16:1) acyltransferase, mitochondrial membrane (r_2670_rvs)
   cardiolipin (1-16:1, 2-18:1, 3-16:0, 4-16:1) + 1-acylglycerophosphocholine (18:0) => monolysocardiolipin (2-18:1, 3-16:0, 4-16:1) + phosphatidylcholine (1-18:0, 2-16:1)  (mitochondrial membrane)
   Genes: TAZ1 [YPR140W]

292. MLCL (2-18:1, 3-16:0, 4-16:1):PC (1-18:1, 2-16:1) acyltransferase, mitochondrial membrane (r_2671_rvs)
   cardiolipin (1-16:1, 2-18:1, 3-16:0, 4-16:1) + 1-acylglycerophosphocholine (18:1) => monolysocardiolipin (2-18:1, 3-16:0, 4-16:1) + phosphatidylcholine (1-18:1, 2-16:1)  (mitochondrial membrane)
   Genes: TAZ1 [YPR140W]

293. MLCL (2-18:1, 3-16:1, 4-16:1):PC (1-18:0, 2-18:1) acyltransferase, mitochondrial membrane (r_2682_rvs)
   1-acylglycerophosphocholine (18:0) + cardiolipin (1-18:1, 2-18:1, 3-16:1, 4-16:1) => monolysocardiolipin (2-18:1, 3-16:1, 4-16:1) + phosphatidylcholine (1-18:0, 2-18:1)  (mitochondrial membrane)
   Genes: TAZ1 [YPR140W]

294. MLCL (2-18:1, 3-16:1, 4-16:1):PC (1-18:1, 2-18:1) acyltransferase, mitochondrial membrane (r_2683_rvs)
   1-acylglycerophosphocholine (18:1) + cardiolipin (1-18:1, 2-18:1, 3-16:1, 4-16:1) => monolysocardiolipin (2-18:1, 3-16:1, 4-16:1) + phosphatidylcholine (1-18:1, 2-18:1)  (mitochondrial membrane)
   Genes: TAZ1 [YPR140W]

295. MLCL (2-16:1, 3-16:0, 4-18:1):PC (1-18:0, 2-16:1) acyltransferase, mitochondrial membrane (r_2654_rvs)
   cardiolipin (1-16:1, 2-16:1, 3-16:0, 4-18:1) + 1-acylglycerophosphocholine (18:0) => monolysocardiolipin (2-16:1, 3-16:0, 4-18:1) + phosphatidylcholine (1-18:0, 2-16:1)  (mitochondrial membrane)
   Genes: TAZ1 [YPR140W]

296. MLCL (2-16:1, 3-16:0, 4-18:1):PC (1-18:1, 2-16:1) acyltransferase, mitochondrial membrane (r_2655_rvs)
   cardiolipin (1-16:1, 2-16:1, 3-16:0, 4-18:1) + 1-acylglycerophosphocholine (18:1) => monolysocardiolipin (2-16:1, 3-16:0, 4-18:1) + phosphatidylcholine (1-18:1, 2-16:1)  (mitochondrial membrane)
   Genes: TAZ1 [YPR140W]

297. MLCL (1-16:1, 2-16:1, 4-18:1):PC (1-18:0, 2-18:1) acyltransferase, mitochondrial membrane (r_2746_rvs)
   1-acylglycerophosphocholine (18:0) + cardiolipin (1-16:1, 2-16:1, 3-18:1, 4-18:1) => monolysocardiolipin (1-16:1, 2-16:1, 4-18:1) + phosphatidylcholine (1-18:0, 2-18:1)  (mitochondrial membrane)
   Genes: TAZ1 [YPR140W]

298. MLCL (1-16:1, 2-16:1, 4-18:1):PC (1-18:1, 2-18:1) acyltransferase, mitochondrial membrane (r_2747_rvs)
   1-acylglycerophosphocholine (18:1) + cardiolipin (1-16:1, 2-16:1, 3-18:1, 4-18:1) => monolysocardiolipin (1-16:1, 2-16:1, 4-18:1) + phosphatidylcholine (1-18:1, 2-18:1)  (mitochondrial membrane)
   Genes: TAZ1 [YPR140W]

299. MLCL (1-16:1, 2-16:1, 4-18:1):PC (1-18:0, 2-16:1) acyltransferase, mitochondrial membrane (r_2742_rvs)
   cardiolipin (1-16:1, 2-16:1, 3-16:1, 4-18:1) + 1-acylglycerophosphocholine (18:0) => monolysocardiolipin (1-16:1, 2-16:1, 4-18:1) + phosphatidylcholine (1-18:0, 2-16:1)  (mitochondrial membrane)
   Genes: TAZ1 [YPR140W]

300. MLCL (1-16:1, 2-16:1, 4-18:1):PC (1-18:1, 2-16:1) acyltransferase, mitochondrial membrane (r_2743_rvs)
   cardiolipin (1-16:1, 2-16:1, 3-16:1, 4-18:1) + 1-acylglycerophosphocholine (18:1) => monolysocardiolipin (1-16:1, 2-16:1, 4-18:1) + phosphatidylcholine (1-18:1, 2-16:1)  (mitochondrial membrane)
   Genes: TAZ1 [YPR140W]

301. MLCL (2-18:1, 3-16:0, 4-16:1):PC (1-18:0, 2-18:1) acyltransferase, mitochondrial membrane (r_2674_rvs)
   1-acylglycerophosphocholine (18:0) + cardiolipin (1-18:1, 2-18:1, 3-16:0, 4-16:1) => monolysocardiolipin (2-18:1, 3-16:0, 4-16:1) + phosphatidylcholine (1-18:0, 2-18:1)  (mitochondrial membrane)
   Genes: TAZ1 [YPR140W]

302. MLCL (2-18:1, 3-16:0, 4-16:1):PC (1-18:1, 2-18:1) acyltransferase, mitochondrial membrane (r_2675_rvs)
   1-acylglycerophosphocholine (18:1) + cardiolipin (1-18:1, 2-18:1, 3-16:0, 4-16:1) => monolysocardiolipin (2-18:1, 3-16:0, 4-16:1) + phosphatidylcholine (1-18:1, 2-18:1)  (mitochondrial membrane)
   Genes: TAZ1 [YPR140W]

303. MLCL (1-18:1, 2-16:1, 4-18:1):PC (1-18:0, 2-18:1) acyltransferase, mitochondrial membrane (r_2778_rvs)
   1-acylglycerophosphocholine (18:0) + cardiolipin (1-18:1, 2-16:1, 3-18:1, 4-18:1) => monolysocardiolipin (1-18:1, 2-16:1, 4-18:1) + phosphatidylcholine (1-18:0, 2-18:1)  (mitochondrial membrane)
   Genes: TAZ1 [YPR140W]

304. MLCL (1-18:1, 2-16:1, 4-18:1):PC (1-18:1, 2-18:1) acyltransferase, mitochondrial membrane (r_2779_rvs)
   1-acylglycerophosphocholine (18:1) + cardiolipin (1-18:1, 2-16:1, 3-18:1, 4-18:1) => monolysocardiolipin (1-18:1, 2-16:1, 4-18:1) + phosphatidylcholine (1-18:1, 2-18:1)  (mitochondrial membrane)
   Genes: TAZ1 [YPR140W]

305. MLCL (1-18:1, 2-16:1, 4-18:1):PC (1-18:0, 2-16:1) acyltransferase, mitochondrial membrane (r_2774_rvs)
   cardiolipin (1-18:1, 2-16:1, 3-16:1, 4-18:1) + 1-acylglycerophosphocholine (18:0) => monolysocardiolipin (1-18:1, 2-16:1, 4-18:1) + phosphatidylcholine (1-18:0, 2-16:1)  (mitochondrial membrane)
   Genes: TAZ1 [YPR140W]

306. MLCL (1-18:1, 2-16:1, 4-18:1):PC (1-18:1, 2-16:1) acyltransferase, mitochondrial membrane (r_2775_rvs)
   cardiolipin (1-18:1, 2-16:1, 3-16:1, 4-18:1) + 1-acylglycerophosphocholine (18:1) => monolysocardiolipin (1-18:1, 2-16:1, 4-18:1) + phosphatidylcholine (1-18:1, 2-16:1)  (mitochondrial membrane)
   Genes: TAZ1 [YPR140W]

307. MLCL (2-16:1, 3-16:0, 4-18:1):PC (1-18:0, 2-18:1) acyltransferase, mitochondrial membrane (r_2658_rvs)
   cardiolipin (1-18:1, 2-16:1, 3-16:0, 4-18:1) + 1-acylglycerophosphocholine (18:0) => monolysocardiolipin (2-16:1, 3-16:0, 4-18:1) + phosphatidylcholine (1-18:0, 2-18:1)  (mitochondrial membrane)
   Genes: TAZ1 [YPR140W]

308. MLCL (2-16:1, 3-16:0, 4-18:1):PC (1-18:1, 2-18:1) acyltransferase, mitochondrial membrane (r_2659_rvs)
   cardiolipin (1-18:1, 2-16:1, 3-16:0, 4-18:1) + 1-acylglycerophosphocholine (18:1) => monolysocardiolipin (2-16:1, 3-16:0, 4-18:1) + phosphatidylcholine (1-18:1, 2-18:1)  (mitochondrial membrane)
   Genes: TAZ1 [YPR140W]

309. MLCL (1-18:1, 2-16:1, 4-16:1):PC (1-18:0, 2-18:1) acyltransferase, mitochondrial membrane (r_2770_rvs)
   cardiolipin (1-18:1, 2-16:1, 3-18:1, 4-16:1) + 1-acylglycerophosphocholine (18:0) => monolysocardiolipin (1-18:1, 2-16:1, 4-16:1) + phosphatidylcholine (1-18:0, 2-18:1)  (mitochondrial membrane)
   Genes: TAZ1 [YPR140W]

310. MLCL (1-18:1, 2-16:1, 4-16:1):PC (1-18:1, 2-18:1) acyltransferase, mitochondrial membrane (r_2771_rvs)
   cardiolipin (1-18:1, 2-16:1, 3-18:1, 4-16:1) + 1-acylglycerophosphocholine (18:1) => monolysocardiolipin (1-18:1, 2-16:1, 4-16:1) + phosphatidylcholine (1-18:1, 2-18:1)  (mitochondrial membrane)
   Genes: TAZ1 [YPR140W]

311. MLCL (1-18:1, 2-16:1, 4-16:1):PC (1-18:0, 2-16:1) acyltransferase, mitochondrial membrane (r_2766_rvs)
   cardiolipin (1-18:1, 2-16:1, 3-16:1, 4-16:1) + 1-acylglycerophosphocholine (18:0) => monolysocardiolipin (1-18:1, 2-16:1, 4-16:1) + phosphatidylcholine (1-18:0, 2-16:1)  (mitochondrial membrane)
   Genes: TAZ1 [YPR140W]

312. MLCL (1-18:1, 2-16:1, 4-16:1):PC (1-18:1, 2-16:1) acyltransferase, mitochondrial membrane (r_2767_rvs)
   cardiolipin (1-18:1, 2-16:1, 3-16:1, 4-16:1) + 1-acylglycerophosphocholine (18:1) => monolysocardiolipin (1-18:1, 2-16:1, 4-16:1) + phosphatidylcholine (1-18:1, 2-16:1)  (mitochondrial membrane)
   Genes: TAZ1 [YPR140W]

313. MLCL (2-16:1, 3-18:0, 4-16:1):PC (1-18:0, 2-18:1) acyltransferase, mitochondrial membrane (r_2642_rvs)
   cardiolipin (1-18:1, 2-16:1, 3-18:0, 4-16:1) + 1-acylglycerophosphocholine (18:0) => monolysocardiolipin (2-16:1, 3-18:0, 4-16:1) + phosphatidylcholine (1-18:0, 2-18:1)  (mitochondrial membrane)
   Genes: TAZ1 [YPR140W]

314. MLCL (2-16:1, 3-18:0, 4-16:1):PC (1-18:1, 2-18:1) acyltransferase, mitochondrial membrane (r_2643_rvs)
   cardiolipin (1-18:1, 2-16:1, 3-18:0, 4-16:1) + 1-acylglycerophosphocholine (18:1) => monolysocardiolipin (2-16:1, 3-18:0, 4-16:1) + phosphatidylcholine (1-18:1, 2-18:1)  (mitochondrial membrane)
   Genes: TAZ1 [YPR140W]

315. MLCL (2-16:1, 3-18:0, 4-16:1):PC (1-18:0, 2-16:1) acyltransferase, mitochondrial membrane (r_2638_rvs)
   cardiolipin (1-16:1, 2-16:1, 3-18:0, 4-16:1) + 1-acylglycerophosphocholine (18:0) => monolysocardiolipin (2-16:1, 3-18:0, 4-16:1) + phosphatidylcholine (1-18:0, 2-16:1)  (mitochondrial membrane)
   Genes: TAZ1 [YPR140W]

316. MLCL (2-16:1, 3-18:0, 4-16:1):PC (1-18:1, 2-16:1) acyltransferase, mitochondrial membrane (r_2639_rvs)
   cardiolipin (1-16:1, 2-16:1, 3-18:0, 4-16:1) + 1-acylglycerophosphocholine (18:1) => monolysocardiolipin (2-16:1, 3-18:0, 4-16:1) + phosphatidylcholine (1-18:1, 2-16:1)  (mitochondrial membrane)
   Genes: TAZ1 [YPR140W]

317. MLCL (2-16:1, 3-16:0, 4-16:1):PC (1-18:0, 2-18:1) acyltransferase, mitochondrial membrane (r_2626_rvs)
   cardiolipin (1-18:1, 2-16:1, 3-16:0, 4-16:1) + 1-acylglycerophosphocholine (18:0) => monolysocardiolipin (2-16:1, 3-16:0, 4-16:1) + phosphatidylcholine (1-18:0, 2-18:1)  (mitochondrial membrane)
   Genes: TAZ1 [YPR140W]

318. MLCL (2-16:1, 3-16:0, 4-16:1):PC (1-18:1, 2-18:1) acyltransferase, mitochondrial membrane (r_2627_rvs)
   cardiolipin (1-18:1, 2-16:1, 3-16:0, 4-16:1) + 1-acylglycerophosphocholine (18:1) => monolysocardiolipin (2-16:1, 3-16:0, 4-16:1) + phosphatidylcholine (1-18:1, 2-18:1)  (mitochondrial membrane)
   Genes: TAZ1 [YPR140W]

319. MLCL (2-16:1, 3-16:0, 4-16:1):PC (1-18:0, 2-16:1) acyltransferase, mitochondrial membrane (r_2622_rvs)
   cardiolipin (1-16:1, 2-16:1, 3-16:0, 4-16:1) + 1-acylglycerophosphocholine (18:0) => monolysocardiolipin (2-16:1, 3-16:0, 4-16:1) + phosphatidylcholine (1-18:0, 2-16:1)  (mitochondrial membrane)
   Genes: TAZ1 [YPR140W]

320. MLCL (2-16:1, 3-16:0, 4-16:1):PC (1-18:1, 2-16:1) acyltransferase, mitochondrial membrane (r_2623_rvs)
   cardiolipin (1-16:1, 2-16:1, 3-16:0, 4-16:1) + 1-acylglycerophosphocholine (18:1) => monolysocardiolipin (2-16:1, 3-16:0, 4-16:1) + phosphatidylcholine (1-18:1, 2-16:1)  (mitochondrial membrane)
   Genes: TAZ1 [YPR140W]

321. CL (1-16:0, 2-16:1, 3-16:0, 4-16:1) phospholipase (3-position), mitochondrial membrane (r_2602)
   H2O + cardiolipin (1-16:0, 2-16:1, 3-16:0, 4-16:1) => H+ + palmitate + monolysocardiolipin (1-16:0, 2-16:1, 4-16:1)  (mitochondrial membrane)
   Genes: CLD1 [YGR110W]

322. CL synthase (1-18:0, 2-16:1, 3-16:0, 4-16:1), mitochondrial membrane (r_2560)
   CDP-diacylglycerol (1-18:0, 2-16:1) + phosphatidylglycerol (1-16:0, 2-16:1) => 2 H+ + CMP + cardiolipin (1-18:0, 2-16:1, 3-16:0, 4-16:1)  (mitochondrial membrane)
   Genes: CRD1 [YDL142C]

323. CL (1-18:0, 2-16:1, 3-16:0, 4-16:1) phospholipase (1-position), mitochondrial membrane (r_2590)
   H2O + cardiolipin (1-18:0, 2-16:1, 3-16:0, 4-16:1) => H+ + monolysocardiolipin (2-16:1, 3-16:0, 4-16:1) + stearate  (mitochondrial membrane)
   Genes: CLD1 [YGR110W]

324. CL (1-18:0, 2-16:1, 3-16:0, 4-16:1) phospholipase (3-position), mitochondrial membrane (r_2608)
   H2O + cardiolipin (1-18:0, 2-16:1, 3-16:0, 4-16:1) => H+ + palmitate + monolysocardiolipin (1-18:0, 2-16:1, 4-16:1)  (mitochondrial membrane)
   Genes: CLD1 [YGR110W]

325. CL synthase (1-18:1, 2-16:1, 3-16:0, 4-16:1), mitochondrial membrane (r_2566)
   CDP-diacylglycerol (1-18:1, 2-16:1) + phosphatidylglycerol (1-16:0, 2-16:1) => 2 H+ + CMP + cardiolipin (1-18:1, 2-16:1, 3-16:0, 4-16:1)  (mitochondrial membrane)
   Genes: CRD1 [YDL142C]

326. CL synthase (1-16:1, 2-18:1, 3-16:0, 4-16:1), mitochondrial membrane (r_2578)
   CDP-diacylglycerol (1-16:1, 2-18:1) + phosphatidylglycerol (1-16:0, 2-16:1) => 2 H+ + CMP + cardiolipin (1-16:1, 2-18:1, 3-16:0, 4-16:1)  (mitochondrial membrane)
   Genes: CRD1 [YDL142C]

327. PG phospholipase C (1-16:0, 2-16:1), mitochondrial membrane (r_3098)
   H2O + phosphatidylglycerol (1-16:0, 2-16:1) => 2 H+ + glycerol 3-phosphate + diglyceride (1-16:0, 2-16:1)  (mitochondrial membrane)
   Genes: PGC1 [YPL206C]

328. PGP phosphatase (1-16:1, 2-16:1), mitochondrial membrane (r_2543)
   3-(3-sn-phosphatidyl)-sn-glycerol 1-phosphate (1-16:1, 2-16:1) + H2O => 2 H+ + phosphate + phosphatidylglycerol (1-16:1, 2-16:1)  (mitochondrial membrane)
   Genes: GEP4 [YHR100C]

329. CL synthase (1-16:0, 2-16:1, 3-16:1, 4-16:1), mitochondrial membrane (r_2549)
   CDP-diacylglycerol (1-16:0, 2-16:1) + phosphatidylglycerol (1-16:1, 2-16:1) => 2 H+ + CMP + cardiolipin (1-16:0, 2-16:1, 3-16:1, 4-16:1)  (mitochondrial membrane)
   Genes: CRD1 [YDL142C]

330. CL synthase (1-18:0, 2-16:1, 3-16:1, 4-16:1), mitochondrial membrane (r_2561)
   CDP-diacylglycerol (1-18:0, 2-16:1) + phosphatidylglycerol (1-16:1, 2-16:1) => 2 H+ + CMP + cardiolipin (1-18:0, 2-16:1, 3-16:1, 4-16:1)  (mitochondrial membrane)
   Genes: CRD1 [YDL142C]

331. CL synthase (1-18:1, 2-16:1, 3-16:1, 4-16:1), mitochondrial membrane (r_2567)
   CDP-diacylglycerol (1-18:1, 2-16:1) + phosphatidylglycerol (1-16:1, 2-16:1) => 2 H+ + CMP + cardiolipin (1-18:1, 2-16:1, 3-16:1, 4-16:1)  (mitochondrial membrane)
   Genes: CRD1 [YDL142C]

332. CL synthase (1-16:1, 2-18:1, 3-16:1, 4-16:1), mitochondrial membrane (r_2579)
   CDP-diacylglycerol (1-16:1, 2-18:1) + phosphatidylglycerol (1-16:1, 2-16:1) => 2 H+ + CMP + cardiolipin (1-16:1, 2-18:1, 3-16:1, 4-16:1)  (mitochondrial membrane)
   Genes: CRD1 [YDL142C]

333. PG phospholipase C (1-16:1, 2-16:1), mitochondrial membrane (r_3099)
   H2O + phosphatidylglycerol (1-16:1, 2-16:1) => 2 H+ + glycerol 3-phosphate + diglyceride (1-16:1, 2-16:1)  (mitochondrial membrane)
   Genes: PGC1 [YPL206C]

334. PGP phosphatase (1-18:0, 2-16:1), mitochondrial membrane (r_2544)
   3-(3-sn-phosphatidyl)-sn-glycerol 1-phosphate (1-18:0, 2-16:1) + H2O => 2 H+ + phosphate + phosphatidylglycerol (1-18:0, 2-16:1)  (mitochondrial membrane)
   Genes: GEP4 [YHR100C]

335. PGP phosphatase (1-18:1, 2-16:1), mitochondrial membrane (r_2545)
   3-(3-sn-phosphatidyl)-sn-glycerol 1-phosphate (1-18:1, 2-16:1) + H2O => 2 H+ + phosphate + phosphatidylglycerol (1-18:1, 2-16:1)  (mitochondrial membrane)
   Genes: GEP4 [YHR100C]

336. PGP phosphatase (1-16:0, 2-18:1), mitochondrial membrane (r_2546)
   3-(3-sn-phosphatidyl)-sn-glycerol 1-phosphate (1-16:0, 2-18:1) + H2O => 2 H+ + phosphate + phosphatidylglycerol (1-16:0, 2-18:1)  (mitochondrial membrane)
   Genes: GEP4 [YHR100C]

337. PGP phosphatase (1-16:1, 2-18:1), mitochondrial membrane (r_2547)
   3-(3-sn-phosphatidyl)-sn-glycerol 1-phosphate (1-16:1, 2-18:1) + H2O => 2 H+ + phosphate + phosphatidylglycerol (1-16:1, 2-18:1)  (mitochondrial membrane)
   Genes: GEP4 [YHR100C]

338. CL (1-16:0, 2-16:1, 3-18:0, 4-16:1) phospholipase (1-position), mitochondrial membrane (r_2586)
   H2O + cardiolipin (1-16:0, 2-16:1, 3-18:0, 4-16:1) => H+ + palmitate + monolysocardiolipin (2-16:1, 3-18:0, 4-16:1)  (mitochondrial membrane)
   Genes: CLD1 [YGR110W]

339. CL (1-16:0, 2-16:1, 3-16:0, 4-18:1) phospholipase (1-position), mitochondrial membrane (r_2588)
   H2O + cardiolipin (1-16:0, 2-16:1, 3-16:0, 4-18:1) => H+ + palmitate + monolysocardiolipin (2-16:1, 3-16:0, 4-18:1)  (mitochondrial membrane)
   Genes: CLD1 [YGR110W]

340. CL (1-18:0, 2-16:1, 3-18:0, 4-16:1) phospholipase (1-position), mitochondrial membrane (r_2592)
   H2O + cardiolipin (1-18:0, 2-16:1, 3-18:0, 4-16:1) => H+ + monolysocardiolipin (2-16:1, 3-18:0, 4-16:1) + stearate  (mitochondrial membrane)
   Genes: CLD1 [YGR110W]

341. CL (1-18:0, 2-16:1, 3-16:0, 4-18:1) phospholipase (1-position), mitochondrial membrane (r_2594)
   H2O + cardiolipin (1-18:0, 2-16:1, 3-16:0, 4-18:1) => H+ + monolysocardiolipin (2-16:1, 3-16:0, 4-18:1) + stearate  (mitochondrial membrane)
   Genes: CLD1 [YGR110W]

342. CL (1-16:0, 2-18:1, 3-16:0, 4-16:1) phospholipase (1-position), mitochondrial membrane (r_2596)
   H2O + cardiolipin (1-16:0, 2-18:1, 3-16:0, 4-16:1) => H+ + palmitate + monolysocardiolipin (2-18:1, 3-16:0, 4-16:1)  (mitochondrial membrane)
   Genes: CLD1 [YGR110W]

343. CL (1-16:0, 2-18:1, 3-18:0, 4-16:1) phospholipase (1-position), mitochondrial membrane (r_2598)
   H2O + cardiolipin (1-16:0, 2-18:1, 3-18:0, 4-16:1) => H+ + palmitate + monolysocardiolipin (2-18:1, 3-18:0, 4-16:1)  (mitochondrial membrane)
   Genes: CLD1 [YGR110W]

344. CL (1-16:0, 2-18:1, 3-16:0, 4-18:1) phospholipase (1-position), mitochondrial membrane (r_2600)
   H2O + cardiolipin (1-16:0, 2-18:1, 3-16:0, 4-18:1) => H+ + palmitate + monolysocardiolipin (2-18:1, 3-16:0, 4-18:1)  (mitochondrial membrane)
   Genes: CLD1 [YGR110W]

345. CL (1-16:0, 2-16:1, 3-18:0, 4-16:1) phospholipase (3-position), mitochondrial membrane (r_2603)
   H2O + cardiolipin (1-16:0, 2-16:1, 3-18:0, 4-16:1) => H+ + stearate + monolysocardiolipin (1-16:0, 2-16:1, 4-16:1)  (mitochondrial membrane)
   Genes: CLD1 [YGR110W]

346. CL (1-16:0, 2-16:1, 3-16:0, 4-18:1) phospholipase (3-position), mitochondrial membrane (r_2604)
   H2O + cardiolipin (1-16:0, 2-16:1, 3-16:0, 4-18:1) => H+ + palmitate + monolysocardiolipin (1-16:0, 2-16:1, 4-18:1)  (mitochondrial membrane)
   Genes: CLD1 [YGR110W]

347. CL (1-18:0, 2-16:1, 3-18:0, 4-16:1) phospholipase (3-position), mitochondrial membrane (r_2609)
   H2O + cardiolipin (1-18:0, 2-16:1, 3-18:0, 4-16:1) => H+ + stearate + monolysocardiolipin (1-18:0, 2-16:1, 4-16:1)  (mitochondrial membrane)
   Genes: CLD1 [YGR110W]

348. CL (1-18:0, 2-16:1, 3-16:0, 4-18:1) phospholipase (3-position), mitochondrial membrane (r_2610)
   H2O + cardiolipin (1-18:0, 2-16:1, 3-16:0, 4-18:1) => H+ + palmitate + monolysocardiolipin (1-18:0, 2-16:1, 4-18:1)  (mitochondrial membrane)
   Genes: CLD1 [YGR110W]

349. CL (1-16:0, 2-18:1, 3-16:0, 4-16:1) phospholipase (3-position), mitochondrial membrane (r_2614)
   H2O + cardiolipin (1-16:0, 2-18:1, 3-16:0, 4-16:1) => H+ + palmitate + monolysocardiolipin (1-16:0, 2-18:1, 4-16:1)  (mitochondrial membrane)
   Genes: CLD1 [YGR110W]

350. CL (1-16:0, 2-18:1, 3-18:0, 4-16:1) phospholipase (3-position), mitochondrial membrane (r_2615)
   H2O + cardiolipin (1-16:0, 2-18:1, 3-18:0, 4-16:1) => H+ + stearate + monolysocardiolipin (1-16:0, 2-18:1, 4-16:1)  (mitochondrial membrane)
   Genes: CLD1 [YGR110W]

351. CL (1-16:0, 2-18:1, 3-16:0, 4-18:1) phospholipase (3-position), mitochondrial membrane (r_2616)
   H2O + cardiolipin (1-16:0, 2-18:1, 3-16:0, 4-18:1) => H+ + palmitate + monolysocardiolipin (1-16:0, 2-18:1, 4-18:1)  (mitochondrial membrane)
   Genes: CLD1 [YGR110W]

352. PE (1-16:0, 2-18:1) diacylglycerol (1-16:0, 2-16:1) acyltransferase, ER membrane (r_2888_rvs)
   triglyceride (1-16:0, 2-16:1, 3-18:1) + 1-acylglycerophosphoethanolamine (16:0) => diglyceride (1-16:0, 2-16:1) + phosphatidylethanolamine (1-16:0, 2-18:1)  (endoplasmic reticulum membrane)
   Genes: LRO1 [YNR008W]

353. PE (1-16:1, 2-18:1) diacylglycerol (1-16:0, 2-16:1) acyltransferase, ER membrane (r_2889_rvs)
   triglyceride (1-16:0, 2-16:1, 3-18:1) + 1-acylglycerophosphoethanolamine (16:1) => diglyceride (1-16:0, 2-16:1) + phosphatidylethanolamine (1-16:1, 2-18:1)  (endoplasmic reticulum membrane)
   Genes: LRO1 [YNR008W]

354. PE (1-18:0, 2-18:1) diacylglycerol (1-16:0, 2-16:1) acyltransferase, ER membrane (r_2890_rvs)
   triglyceride (1-16:0, 2-16:1, 3-18:1) + 1-acylglycerophosphoethanolamine (18:0) => diglyceride (1-16:0, 2-16:1) + phosphatidylethanolamine (1-18:0, 2-18:1)  (endoplasmic reticulum membrane)
   Genes: LRO1 [YNR008W]

355. PE (1-18:1, 2-18:1) diacylglycerol (1-16:0, 2-16:1) acyltransferase, ER membrane (r_2891_rvs)
   triglyceride (1-16:0, 2-16:1, 3-18:1) + 1-acylglycerophosphoethanolamine (18:1) => diglyceride (1-16:0, 2-16:1) + phosphatidylethanolamine (1-18:1, 2-18:1)  (endoplasmic reticulum membrane)
   Genes: LRO1 [YNR008W]

356. PE (1-16:0, 2-18:1) diacylglycerol (1-18:0, 2-16:1) acyltransferase, ER membrane (r_2904_rvs)
   triglyceride (1-18:0, 2-16:1, 3-18:1) + 1-acylglycerophosphoethanolamine (16:0) => diglyceride (1-18:0, 2-16:1) + phosphatidylethanolamine (1-16:0, 2-18:1)  (endoplasmic reticulum membrane)
   Genes: LRO1 [YNR008W]

357. PE (1-16:1, 2-18:1) diacylglycerol (1-18:0, 2-16:1) acyltransferase, ER membrane (r_2905_rvs)
   triglyceride (1-18:0, 2-16:1, 3-18:1) + 1-acylglycerophosphoethanolamine (16:1) => diglyceride (1-18:0, 2-16:1) + phosphatidylethanolamine (1-16:1, 2-18:1)  (endoplasmic reticulum membrane)
   Genes: LRO1 [YNR008W]

358. PE (1-18:0, 2-18:1) diacylglycerol (1-18:0, 2-16:1) acyltransferase, ER membrane (r_2906_rvs)
   triglyceride (1-18:0, 2-16:1, 3-18:1) + 1-acylglycerophosphoethanolamine (18:0) => diglyceride (1-18:0, 2-16:1) + phosphatidylethanolamine (1-18:0, 2-18:1)  (endoplasmic reticulum membrane)
   Genes: LRO1 [YNR008W]

359. PE (1-18:1, 2-18:1) diacylglycerol (1-18:0, 2-16:1) acyltransferase, ER membrane (r_2907_rvs)
   triglyceride (1-18:0, 2-16:1, 3-18:1) + 1-acylglycerophosphoethanolamine (18:1) => diglyceride (1-18:0, 2-16:1) + phosphatidylethanolamine (1-18:1, 2-18:1)  (endoplasmic reticulum membrane)
   Genes: LRO1 [YNR008W]

360. PE (1-16:0, 2-16:1) diacylglycerol (1-18:1, 2-16:1) acyltransferase, ER membrane (r_2908_rvs)
   triglyceride (1-18:1, 2-16:1, 3-16:1) + 1-acylglycerophosphoethanolamine (16:0) => diglyceride (1-18:1, 2-16:1) + phosphatidylethanolamine (1-16:0, 2-16:1)  (endoplasmic reticulum membrane)
   Genes: LRO1 [YNR008W]

361. PE (1-16:1, 2-16:1) diacylglycerol (1-18:1, 2-16:1) acyltransferase, ER membrane (r_2909_rvs)
   triglyceride (1-18:1, 2-16:1, 3-16:1) + 1-acylglycerophosphoethanolamine (16:1) => diglyceride (1-18:1, 2-16:1) + phosphatidylethanolamine (1-16:1, 2-16:1)  (endoplasmic reticulum membrane)
   Genes: LRO1 [YNR008W]